sulfur assimilation in Arabidopsis thaliana
Subsystem of Model Exported from COBRA Toolbox (emilpaulitz/PCM), a genome-scale metabolic model of Arabidopsis thaliana. It holds 3 reactions and 1 gene.

reaction | equation | compartment | EC | gene rule | PMID
APS reductase | 2 Glutathione + Adenosine 5-phosphosulfate -> Adenosine 5-monophosphate + 2 H+, proton + Sulfite + Glutathione disulfide | chloroplast | 1.8.4.9 | - | -
ATP sulfurylase | Adenosine 5-triphosphate + Sulfate + H+, proton -> Diphosphate, Pyrophosphate + Adenosine 5-phosphosulfate | chloroplast | 2.7.7.4 | - | -
SO3 reductase | 7 H+, proton + Sulfite + 6 Reduced ferredoxin -> 3 H2O, water + 6 Oxidized ferredoxin + Hydrosulfide | chloroplast | 1.8.7.1 | LOC100821707 | -